Pathway: 2-Oxocarboxylic acid metabolism - Lysinibacillus sp. Ag94
KEGG pathway lyq01210
Organism: Lysinibacillus sp. Ag94 (Prokaryotes > Bacteria > Bacilli > Lysinibacillus)
Projected from a reference pathway through KEGG orthologs, so not all of it need apply to this organism.
Only part of this genome's gene assignments is listed here.
Class: Pathway map

2-Oxocarboxylic acids, also called 2-oxo acids and alpha-keto acids, are the most elementary set of metabolites that includes pyruvate (2-oxopropanoate), 2-oxobutanoate, oxaloacetate (2-oxosuccinate) and 2-oxoglutarate. This diagram illustrates the architecture of chain extension and modification reaction modules for 2-oxocarboxylic acids. The chain extension module RM001 is a tricarboxylic pathway where acetyl-CoA derived carbon is used to extend the chain length by one. The chain modification modules RM002 (including RM032) and RM033, together with a reductive amination step (RC00006 or RC00036), generate basic and branched-chain amino acids, respectively. The modification module RM030 is used in the biosynthesis of glucosinolates, a class of plant secondary metabolites, for conversion to oxime followed by addition of thio-glucose moiety. Furthermore, the chain extension from 2-oxoadipate to 2-oxosuberate is followed by coenzyme B biosynthesis in methonogenic archaea.

Citrate cycle, first carbon oxidation, oxaloacetate => 2-oxoglutarate (module M00010, complete in this genome)
1) Oxaloacetate + Acetyl-CoA => Citrate. Citrate + CoA <=> Acetyl-CoA + H2O + Oxaloacetate (R00351, EC 2.3.3.1, 2.3.3.5). Catalysed by citrate synthase: mmgD (MY533_10945); 2-methylcitrate synthase: citZ (MY533_16830).
2) Citrate => Isocitrate. Citrate <=> cis-Aconitate + H2O (R01325, EC 4.2.1.3). Catalysed by aconitate hydratase A / 2-methylisocitrate dehydratase: acnA (MY533_11605). Then: Isocitrate <=> cis-Aconitate + H2O (R01900, EC 4.2.1.3). Catalysed by aconitate hydratase A / 2-methylisocitrate dehydratase: acnA. Alternatively: Citrate <=> Isocitrate (R01324, EC 4.2.1.3). Catalysed by aconitate hydratase A / 2-methylisocitrate dehydratase: acnA.
3) Isocitrate => 2-Oxoglutarate. Isocitrate + NADP+ <=> Oxalosuccinate + NADPH + H+ (R01899, EC 1.1.1.42). Catalysed by isocitrate dehydrogenase: icd (MY533_16825). Then: Oxalosuccinate <=> 2-Oxoglutarate + CO2 (R00268, EC 1.1.1.42). Catalysed by isocitrate dehydrogenase: icd. Alternatively: Isocitrate + NADP+ <=> 2-Oxoglutarate + CO2 + NADPH + H+ (R00267, EC 1.1.1.42). Catalysed by isocitrate dehydrogenase: icd.

Ornithine biosynthesis, glutamate => ornithine (module M00028, complete in this genome)
1) L-Glutamate => N-Acetyl-L-glutamate. Acetyl-CoA + L-Glutamate <=> CoA + N-Acetyl-L-glutamate (R00259, EC 2.3.1.1). Catalysed by glutamate N-acetyltransferase / amino-acid N-acetyltransferase: argJ (MY533_17045).
2) N-Acetyl-L-glutamate => N-Acetyl-L-glutamate 5-phosphate. ATP + N-Acetyl-L-glutamate <=> ADP + N-Acetyl-L-glutamate 5-phosphate (R02649, EC 2.7.2.8). Catalysed by acetylglutamate kinase: argB (MY533_17040).
3) N-Acetyl-L-glutamate 5-phosphate => N-Acetyl-L-glutamate 5-semialdehyde. N-Acetyl-L-glutamate 5-semialdehyde + Orthophosphate + NADP+ <=> N-Acetyl-L-glutamate 5-phosphate + NADPH + H+ (R03443, EC 1.2.1.38). Catalysed by N-acetyl-gamma-glutamyl-phosphate reductase: argC (MY533_17050).
4) N-Acetyl-L-glutamate 5-semialdehyde => N-Acetylornithine. Reaction R02283.
5) N-Acetylornithine => L-Ornithine. N-Acetylornithine + L-Glutamate <=> L-Ornithine + N-Acetyl-L-glutamate (R02282, EC 2.3.1.35). Catalysed by glutamate N-acetyltransferase / amino-acid N-acetyltransferase: argJ.

Leucine biosynthesis, 2-oxoisovalerate => 2-oxoisocaproate (module M00432, complete in this genome)
1) 3-Methyl-2-oxobutanoic acid + Acetyl-CoA => alpha-Isopropylmalate. Reaction R01213.
2) alpha-Isopropylmalate => (2R,3S)-3-Isopropylmalate. alpha-Isopropylmalate <=> 2-Isopropylmaleate + H2O (R03968, EC 4.2.1.33). Catalysed by 3-isopropylmalate/(R)-2-methylmalate dehydratase large subunit: leuC (MY533_12740); 3-isopropylmalate/(R)-2-methylmalate dehydratase small subunit: leuD (MY533_12735). Then: (2R,3S)-3-Isopropylmalate <=> 2-Isopropylmaleate + H2O (R04001, EC 4.2.1.33). Catalysed by 3-isopropylmalate/(R)-2-methylmalate dehydratase large subunit: leuC; 3-isopropylmalate/(R)-2-methylmalate dehydratase small subunit: leuD.
3) (2R,3S)-3-Isopropylmalate => 4-Methyl-2-oxopentanoate. (2R,3S)-3-Isopropylmalate + NAD+ <=> (2S)-2-Isopropyl-3-oxosuccinate + NADH + H+ (R04426, EC 1.1.1.85). Catalysed by 3-isopropylmalate dehydrogenase: leuB (MY533_12745). Then: 4-Methyl-2-oxopentanoate + CO2 <=> (2S)-2-Isopropyl-3-oxosuccinate (R01652). Non-enzymatic.

Valine/isoleucine biosynthesis, pyruvate => valine / 2-oxobutanoate => isoleucine (module M00019, partly present)
1) Pyruvate => (S)-2-Acetolactate. (S)-2-Acetolactate + CO2 <=> 2 Pyruvate (R00226, EC 2.2.1.6). Catalysed by acetolactate synthase I/II/III large subunit: ilvB (MY533_12765); acetolactate synthase I/III small subunit: ilvN (MY533_12760).
2) (S)-2-Acetolactate <=> 3-Hydroxy-3-methyl-2-oxobutanoic acid (R05071, EC 1.1.1.86). Catalysed by ketol-acid reductoisomerase: ilvC (MY533_12755).
3) 3-Hydroxy-3-methyl-2-oxobutanoic acid => (R)-2,3-Dihydroxy-3-methylbutanoate. (R)-2,3-Dihydroxy-3-methylbutanoate + NADP+ <=> 3-Hydroxy-3-methyl-2-oxobutanoic acid + NADPH + H+ (R04440, EC 1.1.1.86). Catalysed by ketol-acid reductoisomerase: ilvC.
- Alternative to steps 2-3: (S)-2-Acetolactate => (R)-2,3-Dihydroxy-3-methylbutanoate. (R)-2,3-Dihydroxy-3-methylbutanoate + NADP+ <=> (S)-2-Acetolactate + NADPH + H+ (R04439, EC 1.1.1.86). Catalysed by ketol-acid reductoisomerase: ilvC.
4) (R)-2,3-Dihydroxy-3-methylbutanoate => 3-Methyl-2-oxobutanoic acid. (R)-2,3-Dihydroxy-3-methylbutanoate <=> 3-Methyl-2-oxobutanoic acid + H2O (R04441, EC 4.2.1.9). Catalysed by dihydroxy-acid dehydratase: ilvD (MY533_12770).
5) 3-Methyl-2-oxobutanoic acid <=> L-Valine. Reaction R01214.
6) New starting compound: 2-Oxobutanoate => (S)-2-Aceto-2-hydroxybutanoate. Pyruvate + 2-Oxobutanoate <=> (S)-2-Aceto-2-hydroxybutanoate + CO2 (R08648, EC 2.2.1.6). Catalysed by acetolactate synthase I/II/III large subunit: ilvB; acetolactate synthase I/III small subunit: ilvN.
7) (S)-2-Aceto-2-hydroxybutanoate <=> (R)-3-Hydroxy-3-methyl-2-oxopentanoate (R05069, EC 1.1.1.86). Catalysed by ketol-acid reductoisomerase: ilvC.
8) (R)-3-Hydroxy-3-methyl-2-oxopentanoate => (R)-2,3-Dihydroxy-3-methylpentanoate. (R)-2,3-Dihydroxy-3-methylpentanoate + NADP+ <=> (R)-3-Hydroxy-3-methyl-2-oxopentanoate + NADPH + H+ (R05068, EC 1.1.1.86). Catalysed by ketol-acid reductoisomerase: ilvC.
9) (R)-2,3-Dihydroxy-3-methylpentanoate => (S)-3-Methyl-2-oxopentanoic acid. (R)-2,3-Dihydroxy-3-methylpentanoate <=> (S)-3-Methyl-2-oxopentanoic acid + H2O (R05070, EC 4.2.1.9). Catalysed by dihydroxy-acid dehydratase: ilvD.
10) (S)-3-Methyl-2-oxopentanoic acid <=> L-Isoleucine. Reaction R02199.

Isoleucine biosynthesis, pyruvate => 2-oxobutanoate (module M00535, partly present)
1) Pyruvate => (R)-2-Methylmalate. Reaction R07399.
2) (R)-2-Methylmalate => 2-Methylmaleate. (R)-2-Methylmalate <=> 2-Methylmaleate + H2O (R03896, EC 4.2.1.35). Catalysed by 3-isopropylmalate/(R)-2-methylmalate dehydratase large subunit: leuC; 3-isopropylmalate/(R)-2-methylmalate dehydratase small subunit: leuD.
3) 2-Methylmaleate => D-erythro-3-Methylmalate. 2-Methylmaleate + H2O <=> D-erythro-3-Methylmalate (R03898, EC 4.2.1.35). Catalysed by 3-isopropylmalate/(R)-2-methylmalate dehydratase large subunit: leuC; 3-isopropylmalate/(R)-2-methylmalate dehydratase small subunit: leuD.
4) D-erythro-3-Methylmalate => 2-Oxobutanoate. 2-Oxobutanoate + CO2 + NADH + H+ <=> D-erythro-3-Methylmalate + NAD+ (R00994, EC 1.1.1.85). Catalysed by 3-isopropylmalate dehydrogenase: leuB.

Further reactions
- 2-Oxoglutarate => Succinyl-CoA. 2-Oxoglutarate + CoA + NAD+ <=> Succinyl-CoA + CO2 + NADH + H+ (R08549, EC 1.2.1.105). Catalysed by dihydrolipoyl dehydrogenase: lpdA (MY533_03145), lpdA (MY533_03575), lpdA (MY533_13460); 2-oxoglutarate dehydrogenase E2 component (dihydrolipoamide succinyltransferase): odhB (MY533_10445).
- 2-Oxoadipate => Glutaryl-CoA. 2-Oxoadipate + CoA + NAD+ <=> Glutaryl-CoA + CO2 + NADH + H+ (R01933, EC 1.2.1.-). Catalysed by dihydrolipoyl dehydrogenase: lpdA; 2-oxoglutarate dehydrogenase E2 component (dihydrolipoamide succinyltransferase): odhB.
- Pyruvate => Acetyl-CoA. Pyruvate + CoA + NAD+ <=> Acetyl-CoA + CO2 + NADH + H+ (R00209, EC 1.2.1.104). Catalysed by pyruvate dehydrogenase E1 component subunit alpha: pdhA (MY533_03560), pdhA (MY533_05945); dihydrolipoyl dehydrogenase: lpdA; pyruvate dehydrogenase E2 component (dihydrolipoyllysine-residue acetyltransferase): MY533_05955.
- 3-Methyl-2-oxobutanoic acid => 2-Methylpropanoyl-CoA. 3-Methyl-2-oxobutanoic acid + CoA + NAD+ <=> 2-Methylpropanoyl-CoA + CO2 + NADH + H+ (R01210, EC 1.2.1.25). Catalysed by 2-oxoisovalerate dehydrogenase E1 component subunit beta: MY533_13450; dihydrolipoyl dehydrogenase: lpdA.
- (S)-3-Methyl-2-oxopentanoic acid => (S)-2-Methylbutanoyl-CoA. (S)-3-Methyl-2-oxopentanoic acid + CoA + NAD+ <=> (S)-2-Methylbutanoyl-CoA + CO2 + NADH + H+ (R03171, EC 1.2.1.25). Catalysed by 2-oxoisovalerate dehydrogenase E1 component subunit beta: MY533_13450; dihydrolipoyl dehydrogenase: lpdA.
- alpha-Isopropylmalate => (2R,3S)-3-Isopropylmalate. (2R,3S)-3-Isopropylmalate <=> alpha-Isopropylmalate (R10170, EC 4.2.1.33). Catalysed by 3-isopropylmalate/(R)-2-methylmalate dehydratase large subunit: leuC; 3-isopropylmalate/(R)-2-methylmalate dehydratase small subunit: leuD.
- (2R,3S)-3-Isopropylmalate => 4-Methyl-2-oxopentanoate. (2R,3S)-3-Isopropylmalate + NAD+ <=> 4-Methyl-2-oxopentanoate + CO2 + NADH + H+ (R10052, EC 1.1.1.85). Catalysed by 3-isopropylmalate dehydrogenase: leuB.
- 4-Methyl-2-oxopentanoate => 3-Methylbutanoyl-CoA. 4-Methyl-2-oxopentanoate + CoA + NAD+ <=> 3-Methylbutanoyl-CoA + CO2 + NADH + H+ (R01651, EC 1.2.1.25). Catalysed by 2-oxoisovalerate dehydrogenase E1 component subunit beta: MY533_13450; dihydrolipoyl dehydrogenase: lpdA.
- 2-(2'-Methylthio)ethylmalic acid <=> 3-(2'-Methylthio)ethylmalic acid (R08620, EC 4.2.1.170). Catalysed by 3-isopropylmalate/(R)-2-methylmalate dehydratase large subunit: leuC.
- 2-(3'-Methylthio)propylmalic acid <=> 3-(3'-Methylthio)propylmalic acid (R08624, EC 4.2.1.170). Catalysed by 3-isopropylmalate/(R)-2-methylmalate dehydratase large subunit: leuC.
- 2-(4'-Methylthio)butylmalic acid <=> 3-(4'-Methylthio)butylmalic acid (R08628, EC 4.2.1.170). Catalysed by 3-isopropylmalate/(R)-2-methylmalate dehydratase large subunit: leuC.
- 2-(5'-Methylthio)pentylmalic acid <=> 3-(5'-Methylthio)pentylmalic acid (R08634, EC 4.2.1.170). Catalysed by 3-isopropylmalate/(R)-2-methylmalate dehydratase large subunit: leuC.
- 2-(6'-Methylthio)hexylmalic acid <=> 3-(6'-Methylthio)hexylmalic acid (R08641, EC 4.2.1.170). Catalysed by 3-isopropylmalate/(R)-2-methylmalate dehydratase large subunit: leuC.
- 2-(7'-Methylthio)heptylmalic acid <=> 3-(7'-Methylthio)heptylmalic acid (R08645, EC 4.2.1.170). Catalysed by 3-isopropylmalate/(R)-2-methylmalate dehydratase large subunit: leuC.

Modules complete in this genome
- Ornithine biosynthesis, glutamate => ornithine (M00028)
- Citrate cycle, first carbon oxidation, oxaloacetate => 2-oxoglutarate (M00010)
- Citrate cycle, second carbon oxidation, 2-oxoglutarate => oxaloacetate (M00011)
- Leucine biosynthesis, 2-oxoisovalerate => 2-oxoisocaproate (M00432)
